Nitrotoluene degradation in Streptomyces venezuelae (strain ATCC 10712 / CBS 650.69 / DSM 40230 / JCM 4526 / NBRC 13096 / PD 04745)
Subsystem of Path2Models BMID000000142204, a genome-scale metabolic model of Streptomyces venezuelae (strain ATCC 10712 / CBS 650.69 / DSM 40230 / JCM 4526 / NBRC 13096 / PD 04745). It holds 4 reactions and 4 genes.
The model assigns no subsystems; reactions are grouped by the KEGG pathway of their KEGG reaction, so a group may be only a fragment of its pathway. Arrows are two-way because the pipeline did not curate directions.

1. R08034, EC 1.12.7.2, 1.12.99.6, 1.2.7.1, 1.2.7.4, 1.2.99.2, 2.1.1.245
   2,4-Diamino-6-nitrotoluene ⇌ 2,4-Diamino-6-hydroxylaminotoluene  (intracellular)
   Genes: SVEN_5953

2. R08042, EC 1.-.-.-
   H2O + 2-hydroxylamino-4,6-dinitrotoluene + 2 NAD(+) ⇌ 2 H(+) + 2 NADH(2-) + 2,4,6-trinitrotoluene  (intracellular)
   Genes: SVEN_1507 or SVEN_3134 or SVEN_6326

3. R08017, EC 1.-.-.-
   2 H(+) + 2 NADH(2-) + 2,4,6-trinitrotoluene ⇌ 4-hydroxylamino-2,6-dinitrotoluene + H2O + 2 NAD(+)  (intracellular)
   Genes: SVEN_1507 or SVEN_3134 or SVEN_6326

4. R08014, EC 1.-.-.-, 1.7.1.-
   2 H(+) + 2,4,6-trinitrotoluene + 2 NADPH ⇌ 4-hydroxylamino-2,6-dinitrotoluene + H2O + 2 NADP(+)  (intracellular)
   Genes: SVEN_1507 or SVEN_3134 or SVEN_6326

Genes: SVEN_5953, SVEN_1507, SVEN_3134, SVEN_6326